p_simiae_model_glucose_min (gestrellaa/p_simiae_modeling), a genome-scale metabolic model of an organism or community that the file does not name: subsystems with one or two reactions
The model file names no subsystems; reactions are grouped by the subsystem or pathway that their identifiers have in BiGG, VMH, KEGG or MetaCyc, so a group may be only a fragment of its pathway.

Biosynthesis of siderophore group nonribosomal peptides
- H2O + Isochorismate → Pyruvate + 2,3-Dihydroxy-2,3-dihydrobenzoate in the cytosol. Isochorismate pyruvate-hydrolase (EC 3.3.2.1), encoded by gene-AC1VVY_RS15980 and gene-AC1VVY_RS26340 and gene-AC1VVY_RS15230 and gene-AC1VVY_RS20275.

Amino Acid Metabolism
- H2O + gly-asp-L ⇌ Glycine + L-Aspartate in the cytosol. aminopeptidase (EC 3.4.13.18), encoded by (gene-AC1VVY_RS13615 and gene-AC1VVY_RS07105) or gene-AC1VVY_RS06070 or gene-AC1VVY_RS13350.
- H2O + gly-glu-L ⇌ L-Glutamate + Glycine in the cytosol. methionyl aminopeptidase, encoded by (gene-AC1VVY_RS13615 and gene-AC1VVY_RS07105) or gene-AC1VVY_RS06070 or gene-AC1VVY_RS13350.

Caprolactam degradation
- NADPH + O2 + H+ + Cyclohexanone → H2O + NADP + 2-Oxepanone in the cytosol. Cyclohexanone,NADPH:oxygen oxidoreductase (6-hydroxylating 1,2-lactonizing) (EC 1.14.13.22), encoded by gene-AC1VVY_RS16195.
- H2O + 2-Oxepanone ⇌ H+ + 6-Hydroxyhexanoate in the cytosol. epsilon-Caprolactone lactonohydrolase (EC 3.1.1.17, 3.1.1.-), encoded by gene-AC1VVY_RS15820 and gene-AC1VVY_RS18335.

glycerol-3-phosphate to cytochrome bo oxidase electron transfer
- Glycerol-3-phosphate + Ubiquinone-8 → Glycerone-phosphate + Ubiquinol-8 in the cytosol. sn-glycerol 3-phosphate:ubiquinone-8 oxidoreductase (EC 1.1.5.3, 1.1.99.5), encoded by gene-AC1VVY_RS06480.
- Glycerol-3-phosphate + 2-Demethylmenaquinone 8 → Glycerone-phosphate + 2-Demethylmenaquinol 8 in the cytosol. anaerobic glycerol-3-phosphate dehydrogenase (EC 1.1.5.3, 1.1.99.5), encoded by gene-AC1VVY_RS06480.

superpathway of (Kdo)2-lipid A biosynthesis
- D-Arabinose5-phosphate ⇌ D-Ribulose5-phosphate in the cytosol. D-arabinose-5-phosphate aldose-ketose-isomerase (EC 5.3.1.13), encoded by gene-AC1VVY_RS05275.

(aminomethyl)phosphonate degradation
- H2O + PPi → 2 Phosphate + H+ in the cytosol. diphosphate phosphohydrolase (EC 3.6.1.1), encoded by gene-AC1VVY_RS25815.

Lipid A-core biosynthesis (E. coli K-12)
- 3 H+ + kdo2-lipid a + ADP-L-glycero-D-manno-heptose ⇌ ADP + heptosyl-kdo2-lipidA in the cytosol. heptosyltransferase I (LPS core synthesis) (EC 2.4.-.-), encoded by gene-AC1VVY_RS03135.
- ADP-L-glycero-D-manno-heptose + heptosyl-kdo2-lipidA ⇌ ADP + heptosyl-heptosyl-kdo2-lipidA in the cytosol. heptosyltransferase II (LPS core synthesis) (EC 2.-.-.-), encoded by gene-AC1VVY_RS03130 or gene-AC1VVY_RS03130.

Transport, Peroxisomal
- H2O [extracellular space] ⇌ H2O [cytosol]. H2Ot5, encoded by gene-AC1VVY_RS17140 and gene-AC1VVY_RS21470.

Purine and Pyrimidine Biosynthesis
- S-Dihydroorotate + Menaquinone 8 → Orotate + Menaquinol 8 in the cytosol. dihydroorotic acid (menaquinone-8) (EC 1.3.3.1), encoded by gene-AC1VVY_RS21865.
- H+ + dATP + GMP ⇌ GDP + dADP in the cytosol. guanylate kinase (GMP:dATP), encoded by gene-AC1VVY_RS00155.

sporopollenin precursors biosynthesis
- H2O + Lauroyl-CoA → CoA + H+ + ddca in the cytosol. lauroyl-CoA hydrolase (EC 3.1.2.2), encoded by gene-AC1VVY_RS25445.

Selenoamino acid metabolism
- H2O + ATP + Selenomethionine → Phosphate + PPi + H+ + Se-Adenosylselenomethionine in the cytosol. ATP:L-selenomethione S-adenosyltransferase (EC 2.5.1.6), encoded by gene-AC1VVY_RS27470.

Cyanoamino acid metabolism
- L-Glutamate + L-3-Cyanoalanine ⇌ H2O + gamma-Glutamyl-beta-cyanoalanine in the cytosol. (5-Glutamyl)-peptide:amino-acid 5-glutamyltransferase (EC 2.3.2.2), encoded by gene-AC1VVY_RS19065 and gene-AC1VVY_RS14010 and gene-AC1VVY_RS04315.
- H2O + Formamide ⇌ NH3 + Formate in the cytosol. Formamide amidohydrolase (EC 3.5.1.49), encoded by gene-AC1VVY_RS12605.

Phosphonate and phosphinate metabolism
- Pyruvate + Ciliatine ⇌ L-Alanine + Phosphonoacetaldehyde in the cytosol. (2-Aminoethyl)phosphonate:pyruvate aminotransferase (EC 2.6.1.37), encoded by gene-AC1VVY_RS18115.
- H2O + Phosphonoacetaldehyde → Phosphate + H+ + Acetaldehyde in the cytosol. 2-Phosphonoacetaldehyde phosphonohydrolase (EC 3.11.1.1), encoded by gene-AC1VVY_RS18120.

Lipopolysaccharide Biosynthesis / Recycling
- ATP + heptosyl-heptosyl-kdo2-lipidA → ADP + 4 H+ + phospho-heptosyl-heptosyl-kdo2-lipidA in the cytosol. LPS heptose kinase I (LPS core synthesis), encoded by gene-AC1VVY_RS03145.
- UDP-glucose + inner core oligosaccharide lipid A ⇌ UDP + 4 H+ + glucosyl-inner core oligosaccharide lipid A in the cytosol. glucosyltransferase I (LPS core synthesis), encoded by gene-AC1VVY_RS03140.

L-lysine biosynthesis I
- Pyruvate + L-Aspartate4-semialdehyde → 2 H2O + H+ + Dihydrodipicolinate in the cytosol. L-Aspartate-4-semialdehyde hydro-lyase (adding pyruvate and cyclizing) (EC 4.2.1.52), encoded by gene-AC1VVY_RS08055 and gene-AC1VVY_RS15605.

glycerol degradation I
- Glycerol [cytosol] ⇌ Glycerol [extracellular space]. glycerol transport in/out via diffusion reversible, encoded by gene-AC1VVY_RS06495.

catechol degradation to beta-ketoadipate
- Muconolactone ⇌ H+ + cis,cis-Muconate in the cytosol. 2,5-Dihydro-5-oxofuran-2-acetate lyase (decyclizing) (EC 5.5.1.1), encoded by gene-AC1VVY_RS24605.
- Muconolactone ⇌ 3-oxoadipate-enol-lactone in the cytosol. 5-oxo-2,5-dihydrofuran-2-acetate delta3-delat2-isomerase (EC 5.3.3.4), encoded by gene-AC1VVY_RS24600.

superpathway of phospholipid biosynthesis I (bacteria)
- Glycerol-3-phosphate + strcoa → CoA + 1-octadecanoyl-sn-glycerol 3-phosphate in the cytosol. acyl-CoA:sn-glycerol-3-phosphate 1-O-acyltransferase (EC 2.3.1.15), encoded by gene-AC1VVY_RS07035.

Carbon fixation in photosynthetic organisms
- Sedoheptulose 1,7-bisphosphate ⇌ Glycerone-phosphate + D-Erythrose4-phosphate in the cytosol. Sedoheptulose 1,7-bisphosphate D-glyceraldehyde-3-phosphate-lyase (EC 4.1.2.13, 4.1.2.-), encoded by gene-AC1VVY_RS27435.
- D-fructose-6-phosphate + Glyceraldehyde3-phosphate ⇌ D-Xylulose5-phosphate + D-Erythrose4-phosphate in the cytosol. D-Fructose 6-phosphate:D-glyceraldehyde-3-phosphate glycolaldehyde transferase (EC 2.2.1.1), encoded by gene-AC1VVY_RS16530 and gene-AC1VVY_RS27460.

Peptidoglycan Metabolism
- ATP + NH3 + Undecaprenyl-diphospho-N-acetylmuramoyl-(N-acetylglucosamine)-L-alanyl-D-glutamyl-L-lysyl-D-alanyl-D-alanine → ADP + Phosphate + H+ + Undecaprenyl-diphospho-N-acetylmuramoyl-(N-acetylglucosamine)-L-alanyl-D-glutaminyl-L-lysyl-D-alanyl-D-alanine in the cytosol. Undecaprenyl-diphospho-N-acetylmuramoyl-(N-acetylglucosamine)- (EC 6.3.1.2), encoded by gene-AC1VVY_RS02550.

Aminobenzoate degradation
- H2O + Benzamide → NH3 + Benzoate in the cytosol. Acylamide aminohydrolase (EC 3.5.1.4), encoded by gene-AC1VVY_RS26930 and gene-AC1VVY_RS24045 and gene-AC1VVY_RS12615.

Anaplerotic Reactions
- H2O + Triphosphate → Phosphate + PPi + 2 H+ in the cytosol. Triphosphate phosphohydrolase (EC 3.6.1.1, 3.6.1.25), encoded by gene-AC1VVY_RS28230.

Lipoic acid metabolism
- ATP + Lipoate → PPi + Lipoyl-AMP in the cytosol. ATP:lipoate adenylyltransferase (EC 2.7.7.63), encoded by gene-AC1VVY_RS26720.
- ATP + (R)-Lipoic acid → PPi + Lipoyl-AMP in the cytosol. ATP:lipoate adenylyltransferase (EC 2.7.7.63), encoded by gene-AC1VVY_RS26720.

Murein Biosynthesis
- H2O + two linked disacharide pentapeptide and tetrapeptide murein units (uncrosslinked, middle of chain) ⇌ D-Alanine + two linked disacharide tetrapeptide murein units (uncrosslinked, middle of chain) in the cytosol. murein D,D-carboxypeptidase (murein5p4p) (periplasm) (EC 3.4.16.4), encoded by gene-AC1VVY_RS25675 and gene-AC1VVY_RS21845 and gene-AC1VVY_RS05910.
- H2O + two disacharide linked murein units, pentapeptide crosslinked tetrapeptide (A2pm->D-ala) (middle of chain) ⇌ D-Alanine + two disacharide linked murein units, tetrapeptide corsslinked tetrapeptide (A2pm->D-ala) (middle of chain) in the cytosol. murein D,D-carboxypeptidase (murein5px4p) (periplasm) (EC 3.4.16.4), encoded by gene-AC1VVY_RS25675 and gene-AC1VVY_RS21845 and gene-AC1VVY_RS05910.

superoxide radicals degradation
- O2 + H2O2 → 2 H+ + 2 O2- in the cytosol. Superoxide:superoxide oxidoreductase (EC 1.15.1.1), encoded by gene-AC1VVY_RS23105 or gene-AC1VVY_RS05220.

choline-O-sulfate degradation
- H2O + Choline sulfate → Sulfate + H+ + Choline in the cytosol. Choline sulfate sulfohydrolase (EC 3.1.6.6), encoded by gene-AC1VVY_RS01025.

TCA cycle VII (acetate-producers)
- L-Malate + Ubiquinone-8 → Oxaloacetate + Ubiquinol-8 in the cytosol. FAD-dependent malate dehydrogenase (EC 1.1.5.4, 1.1.99.16), encoded by gene-AC1VVY_RS08830 and gene-AC1VVY_RS05360.

Butirosin and neomycin biosynthesis
- NADPH + FMN + 2 H+ → NADP + FMNH2 in the cytosol. FMNH2:NADP+ oxidoreductase (EC 1.5.1.29, 1.5.1.-, 1.5.1.38, 1.5.1.39), encoded by gene-AC1VVY_RS28195.

Chloroalkane and chloroalkene degradation
- H2O + NAD + Formaldehyde ⇌ NADH + Formate + 2 H+ in the cytosol. Formaldehyde:NAD+ oxidoreductase (EC 1.2.1.46), encoded by gene-AC1VVY_RS27185.

Taurine and hypotaurine metabolism
- Phosphate + Acetyl-CoA ⇌ CoA + Acetylphosphate in the cytosol. acetyl-CoA:phosphate acetyltransferase (EC 2.3.1.8), encoded by gene-AC1VVY_RS04635.
- O2 + 2-Oxoglutarate + Taurine → CO2 + Succinate + Sulfite + Aminoacetaldehyde in the cytosol. Taurine, 2-oxoglutarate:O2 oxidoreductase (sulfite-forming) (EC 1.14.11.17), encoded by gene-AC1VVY_RS02035 and gene-AC1VVY_RS01535.

Respiration
- ATP + Phosphate → ADP + PPi in the cytosol. polyphosphate kinase (EC 2.7.4.1), encoded by gene-AC1VVY_RS28465.

Oxidoreduction of electron transfer metabolites
- NADH [cytosol] + 4.5 H+ [cytosol] + Ubiquinone-8 [cytosol] → NAD [cytosol] + 3.5 H+ [extracellular space] + Ubiquinol-8 [cytosol]. NADH dehydrogenase (ubiquinone-8 & 3.5 protons) (EC 1.6.5.3), encoded by gene-AC1VVY_RS17560 and gene-AC1VVY_RS17580 and gene-AC1VVY_RS17555 and gene-AC1VVY_RS17595 and gene-AC1VVY_RS17575 and gene-AC1VVY_RS17590 and gene-AC1VVY_RS17605 and gene-AC1VVY_RS17600 and gene-AC1VVY_RS17570 and gene-AC1VVY_RS17565 and gene-AC1VVY_RS17550 and gene-AC1VVY_RS17545 and gene-AC1VVY_RS17585.

rubber biosynthesis
- Isopentenyldiphosphate + Farnesyldiphosphate → PPi + H+ + trans,trans,cis-Geranylgeranyl diphosphate in the cytosol. Farnesyl diphosphate:Isopentenyl diphosphate farnesyl cistransferase (EC 2.5.1.-), encoded by gene-AC1VVY_RS07130.

Lipids
- NADH + H+ + (2E)-Hexadecenoyl-CoA → NAD + Palmitoyl-CoA in the cytosol. acyl-CoA dehydrogenase (hexadecanoyl-CoA), encoded by gene-AC1VVY_RS14835.

glycerol degradation V
- Phosphoenolpyruvate + Glycerone ⇌ Pyruvate + Glycerone-phosphate in the cytosol. Phosphoenolpyruvate:glycerone phosphotransferase (EC 2.7.1.121), encoded by gene-AC1VVY_RS23930 and gene-AC1VVY_RS04870 and gene-AC1VVY_RS23970.

Fatty acid activation
- ATP + CoA + hexadecenoate → PPi + AMP + Hexadecenoyl-CoA in the cytosol. fatty-acid--CoA ligase (hexadecenoate), peroxisomal, encoded by gene-AC1VVY_RS16135 and gene-AC1VVY_RS09905 and gene-AC1VVY_RS22995 and gene-AC1VVY_RS14595 and gene-AC1VVY_RS22990.
- ATP + CoA + octadecenoate → PPi + AMP + Octadecenoyl-CoA in the cytosol. fatty-acid--CoA ligase (octadecenoate), encoded by gene-AC1VVY_RS16135 and gene-AC1VVY_RS09905 and gene-AC1VVY_RS22995 and gene-AC1VVY_RS14595 and gene-AC1VVY_RS22990.

formaldehyde oxidation II (glutathione-dependent)
- NADP + S-(Hydroxymethyl)glutathione ⇌ NADPH + H+ + S-Formylglutathione in the cytosol. S-(hydroxymethyl)glutathione:NADP+ oxidoreductase (EC 1.1.1.284), encoded by gene-AC1VVY_RS07230.

Butanoate metabolism
- Maleate ⇌ Fumarate in the cytosol. Maleate cis-trans-isomerase (EC 5.2.1.1), encoded by gene-AC1VVY_RS13970.
- ATP + CoA + Acetoacetate → PPi + AMP + H+ + Acetoacetyl-CoA in the cytosol. Acetoacetate:CoA ligase (AMP-forming) (EC 6.2.1.16), encoded by (gene-AC1VVY_RS16135 and gene-AC1VVY_RS09905 and gene-AC1VVY_RS22995 and gene-AC1VVY_RS14595 and gene-AC1VVY_RS22990) or gene-AC1VVY_RS17980 or gene-AC1VVY_RS13105.

heterolactic fermentation
- NAD + 6-Phospho-D-gluconate → NADH + CO2 + D-Ribulose5-phosphate in the cytosol. rxn11040 (EC 1.1.1.44, 1.1.1.343), encoded by gene-AC1VVY_RS13400.

Geraniol degradation
- 3-Hydroxy-3-(4-methylpent-3-en-1-yl)glutaryl-CoA ⇌ Acetate + 7-Methyl-3-oxo-6-octenoyl-CoA in the cytosol. 3-hydroxy-3-(4-methylpent-3-en-1-yl)glutaryl-CoA acetate-lyase (7-methyl-3-oxooct-6-enoyl-CoA-forming) (EC 4.1.3.4, 4.1.3.26), encoded by gene-AC1VVY_RS17975 and gene-AC1VVY_RS07825.

D-Alanine metabolism
- L-Alanine ⇌ D-Alanine in the cytosol. alanine racemase (EC 5.1.1.1), encoded by gene-AC1VVY_RS00030 or (gene-AC1VVY_RS14925 and gene-AC1VVY_RS19995).
- ATP + 2 D-Alanine → ADP + Phosphate + H+ + Ala-Ala in the cytosol. D-AlanineD-Alanine ligase (ADP-forming) (EC 6.3.2.4), encoded by gene-AC1VVY_RS04305 and gene-AC1VVY_RS05555.

L-carnitine degradation II
- NAD + Carnitine ⇌ NADH + H+ + 3-Dehydrocarnitine in the cytosol. Carnitine:NAD+ 3-oxidoreductase (EC 1.1.1.108), encoded by gene-AC1VVY_RS27305.

Methionine Metabolism
- H2O + L-Methionine + trdox ⇌ trdrd + L-Methionine (R)-S-oxide in the cytosol. L-methionine:thioredoxin-disulfide S-oxidoreductase [L-methionine (R)-S-oxide-forming] (EC 1.8.4.14), encoded by gene-AC1VVY_RS09470.

superpathway of methylglyoxal degradation
- D-Lactate + Ubiquinone-8 → Pyruvate + Ubiquinol-8 in the cytosol. D-lactate dehydrogenase (EC 1.1.-.-, 1.1.5.-, 1.1.2.4), encoded by gene-AC1VVY_RS17340.

aerobic respiration I (cytochrome c)
- NADH + H+ + Ubiquinone-8 → NAD + Ubiquinol-8 in the cytosol. dihydronicotinamide adenine dinucleotide-coenzyme Q reductase (EC 1.6.5.2, 1.6.5.3, 1.6.5.9), encoded by gene-AC1VVY_RS04760 or (gene-AC1VVY_RS12140 and gene-AC1VVY_RS10215 and gene-AC1VVY_RS14360 and gene-AC1VVY_RS01000 and gene-AC1VVY_RS11265) or gene-AC1VVY_RS21725.
- Succinate + Ubiquinone-8 → Fumarate + Ubiquinol-8 in the cytosol. fumarate reductase complex (i.e. FRD, involved in anaerobic respiration, repressed in aerobic respiration) (EC 1.3.5.1, 1.3.99.1), encoded by gene-AC1VVY_RS09765 and gene-AC1VVY_RS09775 and gene-AC1VVY_RS09770 and gene-AC1VVY_RS09760.

acetoin degradation
- NAD + CoA + ACTN ⇌ NADH + Acetyl-CoA + H+ + Acetaldehyde in the cytosol. acetyl-CoA:acetoin O-acetyltransferase (EC 2.3.1.190), encoded by gene-AC1VVY_RS12720 and gene-AC1VVY_RS12725.

Biosynthesis of unsaturated fatty acids
- H2O + strcoa → CoA + H+ + ocdca in the cytosol. Stearoyl-CoA hydrolase (EC 3.1.2.2), encoded by gene-AC1VVY_RS25445.

enterobacterial common antigen biosynthesis
- UDP-N-acetylglucosamine + Undecaprenylphosphate ⇌ UMP + Undecaprenyl diphospho N-acetyl-glucosamine in the cytosol. UDP-N-acetyl-D-glucosamine:undecaprenyl-phosphate N-acetyl-D-glucosamine phosphotransferase (EC 2.7.8.33), encoded by gene-AC1VVY_RS09060.

L-carnitine degradation I
- Carnitinyl-CoA ⇌ H2O + crotonobetainyl-CoA in the cytosol. Carnityl-CoA dehydratse (EC 4.2.1.149, 4.2.1.-), encoded by gene-AC1VVY_RS11605 or gene-AC1VVY_RS11605.

Phosphate and sulfur
- O2 + FMNH2 + ethanesulfonate → H2O + FMN + H+ + Acetaldehyde + Sulfite in the cytosol. FMNH2-dependent monooxygenase (ethanesulfonate), encoded by gene-AC1VVY_RS28185 and gene-AC1VVY_RS10345.

Selenocompound metabolism
- H2O + ATP + Selenide → Phosphate + AMP + 2 H+ + Selenophosphate in the cytosol. ATP:selenide, water phosphotransferase (EC 2.7.9.3), encoded by gene-AC1VVY_RS11385.

pyruvate fermentation to hexanol (engineered)
- NADH + H+ + (2E)-Hexenoyl-CoA → NAD + Hexanoyl-CoA in the cytosol. trans-2-hexenoyl-CoA  reductase (NAD+) (EC 1.3.1.44), encoded by gene-AC1VVY_RS14835.

pyruvate to cytochrome bo oxidase electron transfer
- H2O + Pyruvate + Ubiquinone-8 → CO2 + Acetate + Ubiquinol-8 in the cytosol. pyruvic (cytochrome b1) dehydrogenase (EC 1.2.2.2, 1.2.5.1), encoded by gene-AC1VVY_RS13230.

long-chain fatty acid activation
- ATP + CoA + ocdca → PPi + AMP + H+ + strcoa in the cytosol. acyl-coenzyme A ligase (EC 6.2.1.3), encoded by gene-AC1VVY_RS16135 and gene-AC1VVY_RS09905 and gene-AC1VVY_RS22995 and gene-AC1VVY_RS14595 and gene-AC1VVY_RS22990.
- ATP + CoA + Myristic acid → PPi + AMP + H+ + Myristoyl-CoA in the cytosol. acyl-coenzyme A ligase (EC 6.2.1.3), encoded by gene-AC1VVY_RS16135 and gene-AC1VVY_RS09905 and gene-AC1VVY_RS22995 and gene-AC1VVY_RS14595 and gene-AC1VVY_RS22990.

Valine, leucine, and isoleucine metabolism
- NAD + 3-Hydroxyisobutyrate ⇌ NADH + H+ + 3-Oxo-2-methylpropanoate in the cytosol. 3-Hydroxy-2-methylpropanoate:NAD+ oxidoreductase (EC 1.1.1.31), encoded by gene-AC1VVY_RS24655.

TCA cycle
- NAD + Dihydrolipoamide ⇌ NADH + H+ + Lipoamide in the cytosol. Dihydrolipoamide:NAD+ oxidoreductase (EC 1.8.1.4), encoded by gene-AC1VVY_RS18530 or gene-AC1VVY_RS09790.

Carbon fixation pathways in prokaryotes
- FAD + Succinate + H+ → Fumarate + FADH2 in the cytosol. Succinate:(acceptor) oxidoreductase (EC 1.3.99.1), encoded by gene-AC1VVY_RS09775 and gene-AC1VVY_RS09770 and gene-AC1VVY_RS09765 and gene-AC1VVY_RS09760.

ketogluconate metabolism
- NADPH + H+ + 2,5-diketo-D-gluconate ⇌ NADP + 5-Dehydrogluconate in the cytosol. 5-dehydro-D-gluconate:NADP+ 2-oxidoreductase (EC 1.1.1.215, 1.1.1.-), encoded by gene-AC1VVY_RS05635.

Styrene degradation
- H2O + Acrylamide → NH3 + Acrylate in the cytosol. AMID5 (EC 3.5.1.4), encoded by gene-AC1VVY_RS26930 and gene-AC1VVY_RS24045 and gene-AC1VVY_RS12615.

Nucleotide Metabolism
- AMP + Triphosphate → ADP + PPi in the cytosol. adenylate kinase (Inorganic triphosphate), encoded by gene-AC1VVY_RS06970.

superpathway of histidine, purine, and pyrimidine biosynthesis
- S-Dihydroorotate + Ubiquinone-8 → Orotate + Ubiquinol-8 in the cytosol. (S)-dihydroorotate:quinone oxidoreductase (EC 1.3.3.1, 1.3.5.2), encoded by gene-AC1VVY_RS21865.

Other Amino Acid Metabolism
- H2O + Acetamide → NH3 + Acetate in the cytosol. Acetamide amidohydrolase (EC 3.5.1.4), encoded by gene-AC1VVY_RS26930 and gene-AC1VVY_RS24045 and gene-AC1VVY_RS12615.

9-decynoate biosynthesis
- ATP + Decanoate + ACP → PPi + AMP + H+ + Decanoyl-ACP in the cytosol. acyl-[acyl-carrier-protein] synthetase  (n-C10:0) (EC 6.2.1.20), encoded by gene-AC1VVY_RS10115 or (gene-AC1VVY_RS03010 and gene-AC1VVY_RS03005 and gene-AC1VVY_RS22360 and gene-AC1VVY_RS25480).

Cofactor and Prosthetic Group Metabolism
- H2O2 + trdrd → 2 H2O + trdox in the cytosol. hydrogen peroxide reductase (thioredoxin) (EC 1.11.1.-), encoded by gene-AC1VVY_RS08045.

Alternate Carbon
- S-Adenosyl-L-methionine + trans-Aconitate ⇌ S-Adenosyl-homocysteine + (E)-3-(Methoxycarbonyl)pent-2-enedioate in the cytosol. S-adenosyl-L-methionine:(E)-prop-1-ene-1,2,3-tricarboxylate 2'-O-methyltransferase (EC 2.1.1.144), encoded by gene-AC1VVY_RS26345.

superpathway of purine nucleotides de novo biosynthesis II
- ATP + Formate + GAR → ADP + Phosphate + H+ + N-Formyl-GAR in the cytosol. glycinamide ribonucleotide transformylase (EC 2.1.2.-), encoded by gene-AC1VVY_RS23880.

pentose phosphate pathway (oxidative branch) I
- NADP + D-glucose-6-phosphate → NADPH + H+ + 6-phospho-D-glucono-1-5-lactone in the cytosol. D-glucose-6-phosphate:NADP+ 1-oxidoreductase (EC 1.1.1.363, 1.1.1.49), encoded by gene-AC1VVY_RS13405 and gene-AC1VVY_RS23035.

Transport, Vacuolar
- L-Lysine [cytosol] + H+ [extracellular space] → L-Lysine [extracellular space] + H+ [cytosol]. L-lysine transport out via proton antiport reversible, encoded by gene-AC1VVY_RS15580 and gene-AC1VVY_RS15320 and gene-AC1VVY_RS16870 and gene-AC1VVY_RS15625 and gene-AC1VVY_RS11420 and gene-AC1VVY_RS24225.

ROS Detoxification
- H2O2 + 2 H+ + 2 Cytochrome c2+ ⇌ 2 H2O + 2 Cytochrome c3+ in the cytosol. Ferrocytochrome-c:hydrogen-peroxide oxidoreductase (EC 1.11.1.5), encoded by gene-AC1VVY_RS06345.

thiazole biosynthesis II (aerobic bacteria)
- 1-deoxy-D-xylulose5-phosphate + Iminoglycine + C-terminal Gly-NH-CH(2)-C(O)SH residue → 2 H2O + H+ + (2R,5Z)-4-methyl-5-[2-(phosphonatooxy)ethylidene]-2,5-dihydro-1,3-thiazole-2-carboxylate + C-terminal Gly-Gly residue in the cytosol. thiazole synthase (EC 2.8.1.10), encoded by gene-AC1VVY_RS27795.

cytidylyl molybdenum cofactor biosynthesis
- CTP + Mo-molybdopterin ⇌ PPi + MCD in the cytosol. molybdenum cofactor cytidylyltransferase (EC 2.7.7.76), encoded by gene-AC1VVY_RS22415.

pyruvate fermentation to acetate and lactate I
- NAD + CoA + Pyruvate ⇌ NADH + CO2 + Acetyl-CoA in the cytosol. pyruvate:NAD+ 2-oxidoreductase (CoA-acetylating) (EC 1.2.4.1, 2.3.1.12, 1.2.1.-, 1.8.1.4), encoded by gene-AC1VVY_RS18160 and gene-AC1VVY_RS13860 and gene-AC1VVY_RS03115 and gene-AC1VVY_RS03120 and gene-AC1VVY_RS18150.

S-methyl-5'-thioadenosine degradation III
- H2O + H+ + 5-Methylthioadenosine ⇌ NH3 + 5'-Deoxy-5'-methylthioinosine in the cytosol. S-methyl-5'-thioadenosine amidohydrolase (EC 3.5.4.31), encoded by gene-AC1VVY_RS08980.

superpathway of branched chain amino acid biosynthesis
- NADP + (2R)-2,3-dihydroxy-3-methylbutanoate ⇌ NADPH + H+ + (2S)-2-hydroxy-2-methyl-3-oxobutanoate in the cytosol. (R)-2,3-Dihydroxy-3-methylbutanoate:NADP+ oxidoreductase (isomerizing) (EC 1.1.1.86), encoded by gene-AC1VVY_RS24760 or gene-AC1VVY_RS24760.

ATP biosynthesis
- ADP [cytosol] + Phosphate [cytosol] + 4 H+ [extracellular space] ⇌ H2O [cytosol] + ATP [cytosol] + 3 H+ [cytosol]. F(1)-ATPase (EC 3.6.3.14, 7.1.2.2), encoded by gene-AC1VVY_RS00800 and gene-AC1VVY_RS00825 and gene-AC1VVY_RS00815 and gene-AC1VVY_RS00805 and gene-AC1VVY_RS00830 and gene-AC1VVY_RS00820 and gene-AC1VVY_RS00810 and gene-AC1VVY_RS00790 and gene-AC1VVY_RS00795.

nitrate reduction I (denitrification)
- Nitrite [cytosol] + Nitrate [extracellular space] ⇌ Nitrite [extracellular space] + Nitrate [cytosol]. nitrate transport in via nitrite antiport (periplasm), encoded by gene-AC1VVY_RS21900 or gene-AC1VVY_RS16685 or gene-AC1VVY_RS16690.

thiamine diphosphate biosynthesis I (E. coli)
- 2 H+ + 4-Amino-2-methyl-5-diphosphomethylpyrimidine + (2R,5Z)-4-methyl-5-[2-(phosphonatooxy)ethylidene]-2,5-dihydro-1,3-thiazole-2-carboxylate → CO2 + PPi + Thiamine phosphate in the cytosol. thiamin phosphate synthase (EC 2.5.1.3), encoded by gene-AC1VVY_RS25575.

bis(guanylyl molybdenum cofactor) biosynthesis
- H+ + Molybdopterin + Mo-molybdopterin ⇌ H2O + bis(molybdenum cofactor) in the cytosol. [c0], encoded by gene-AC1VVY_RS09545.
- 2 GTP + bis(molybdenum cofactor) ⇌ 2 PPi + bis(guanylyl molybdopterin) cofactor in the cytosol. [c0] (EC 2.7.7.77), encoded by gene-AC1VVY_RS09545.

prenylated FMNH2 biosynthesis
- FMNH2 + DMAP ⇌ Phosphate + 3,3,4,5-tetramethyl-7-[(2S,3S,4R)-2,3,4-trihydroxy-5-(phosphonatooxy)pentyl]-2,3-dihydro-1H,7H-naphtho[1,8-fg]pteridine-9,11(8H,10H)-dione in the cytosol. [c0] (EC 2.5.1.129), encoded by gene-AC1VVY_RS25765.

biotin biosynthesis II
- L-Lysine + 8-Amino-7-oxononanoate ⇌ 7-8-Diaminononanoate + Allysine in the cytosol. L-lysine:8-amino-7-oxononanoate aminotransferase (EC 2.6.1.105), encoded by gene-AC1VVY_RS27560.

guanylyl molybdenum cofactor biosynthesis
- GTP + Mo-molybdopterin ⇌ PPi + MGD in the cytosol. MobA (EC 2.7.7.77), encoded by gene-AC1VVY_RS09545.

arsenic detoxification (yeast)
- H+ [extracellular space] + Arsenite [cytosol] ⇌ H+ [cytosol] + Arsenite [extracellular space]. arsenite:proton antiport, encoded by gene-AC1VVY_RS15155.

assimilatory sulfate reduction III
- APS + Red-Thioredoxin → AMP + H+ + Sulfite + Ox-Thioredoxin in the cytosol. adenylyl-sulfate reductase (thioredoxin) (EC 1.8.4.10), encoded by gene-AC1VVY_RS22055.

methylerythritol phosphate pathway I
- H2O + 1-Hydroxy-2-methyl-2-butenyl 4-diphosphate + Oxidized-flavodoxins ⇌ 2 H+ + 2-C-methyl-D-erythritol2-4-cyclodiphosphate + Reduced-flavodoxins in the cytosol. [c0] (EC 1.17.7.3), encoded by gene-AC1VVY_RS24075.

UDP-N-acetyl-beta-L-fucosamine biosynthesis
- UDP-2-acetamido-2,6-dideoxy-beta-L-talose ⇌ UDP-2-acetamido-2,6-dideoxy-L-galactose(2-) in the cytosol. UDP-2-acetamido-2,6-dideoxy-beta-L-talose 2-epimerase (EC 5.1.3.28), encoded by gene-AC1VVY_RS09050.

lipoate biosynthesis and incorporation III (Bacillus)
- Octanoyl-ACP + Gcv-H ⇌ H+ + ACP + N(6)-octanoyl-L-lysine residue in the cytosol. octanoyl:GcvH transferase (EC 2.3.1.181), encoded by gene-AC1VVY_RS25665.

Entner-Doudoroff pathway III (semi-phosphorylative)
- H2O + NAD + Glyceraldehyde3-phosphate → NADH + 2 H+ + 3-Phosphoglycerate in the cytosol. RXN-3443 (EC 1.2.1.3), encoded by gene-AC1VVY_RS00080 and gene-AC1VVY_RS18400 and gene-AC1VVY_RS12115 and gene-AC1VVY_RS27865 and gene-AC1VVY_RS25780 and gene-AC1VVY_RS15645.

thioredoxin pathway
- NADP + Red-Thioredoxin ⇌ NADPH + H+ + Ox-Thioredoxin in the cytosol. NADPH-thioredoxin reductase (EC 1.8.1.9), encoded by gene-AC1VVY_RS16885 and gene-AC1VVY_RS08380 and gene-AC1VVY_RS24445.

thiazole biosynthesis I (facultative anaerobic bacteria)
- C15812 + Adenylated-ThiS-Proteins + 2 Reducedferredoxin → AMP + Sulfur-Carrier-Proteins-ThiI + C-terminal Gly-NH-CH(2)-C(O)SH residue + 2 Oxidizedferredoxin in the cytosol. [c0], encoded by gene-AC1VVY_RS02555.

pyoverdine I biosynthesis
- NADPH + O2 + Ornithine → H2O + NADP + (2S)-2-azaniumyl-5-(hydroxyamino)pentanoate in the cytosol. [c0] (EC 1.14.13.195), encoded by gene-AC1VVY_RS18590.

glycogen degradation I
- Phosphate + Maltotetraose ⇌ Glucose-1-phosphate + Amylotriose in the cytosol. maltodextrin phosphorylase (EC 2.4.1.1), encoded by gene-AC1VVY_RS02570.

thiazole component of thiamine diphosphate biosynthesis I
- L-Cysteine + Sulfur-Carrier-Proteins-ThiI → L-Alanine + C15812 in the cytosol. cysteine:[ThiI sulfur-carrier protein]-L-cysteine sulfurtransferase desulfurase, encoded by gene-AC1VVY_RS24130 and gene-AC1VVY_RS10360.

aminopropanol phosphate biosynthesis II
- H+ + L-2-Amino-acetoacetate → CO2 + Aminoacetone in the cytosol. L-2-amino-3-oxobutanoate decarboxylation (spontaneous), no gene assigned.

L-lysine degradation VII
- H2O2 + 2-Oxo-6-aminocaproate → H2O + CO2 + 5-Aminopentanoate in the cytosol. RXN-8243, no gene assigned.

Teichoic acid biosynthesis
- all-trans-Hexaprenyl diphosphate + Isopentenyldiphosphate → PPi + H+ + all-trans-Heptaprenyl diphosphate in the cytosol. trans-hexaprenyltranstransferase (EC 2.5.1.-, 2.5.1.30), no gene assigned.

Fatty Acid Metabolism
- 2 NADPH + 3 H+ + Malonyl-CoA + Palmitate → H2O + 2 NADP + CoA + CO2 + ocdca in the cytosol. fatty acid synthase (n-C18:0), no gene assigned.